A KEGG organism pathway
Organism: Helicobacter pylori 52 (Prokaryotes > Bacteria > Campylobacterota > Helicobacter)
Projected from a reference pathway through KEGG orthologs, so not all of it need apply to this organism.

Reactions:
- D-Glucose 1-phosphate => UDP-glucose. UTP + D-Glucose 1-phosphate <=> Diphosphate + UDP-glucose (R00289, EC 2.7.7.9). Catalysed by UTP--glucose-1-phosphate uridylyltransferase: HPKB_0698.
- D-Ribulose 5-phosphate <=> D-Xylulose 5-phosphate (R01529, EC 5.1.3.1). Catalysed by ribulose-phosphate 3-epimerase: rpe (HPKB_1453).
- D-Ribulose 1-phosphate <=> Glycerone phosphate + Glycolaldehyde (R12696, EC 4.1.2.17). Catalysed by L-fuculose-phosphate aldolase: HPKB_0124.

This pathway is Pentose and glucuronate interconversions - Helicobacter pylori 52.
KEGG pathway hpz00040
Class: Metabolism > Carbohydrate metabolism
